Model Exported from COBRA Toolbox (Rimmi-K/chkn26): Histidine metabolism
Organism: an organism or community that the file does not name
11 reactions and 17 genes.
The model file names no subsystems; reactions are grouped by the subsystem or pathway that their identifiers have in BiGG, VMH, KEGG or MetaCyc, so a group may be only a fragment of its pathway.

1. phosphoribosylpyrophosphate synthetase, EC 2.7.6.1
   ATP + alpha-D-Ribose 5-phosphate <=> AMP + H+ + 5-Phospho-alpha-D-ribose 1-diphosphate  (cytosol)
   Genes: G_422185 or G_418639

2. L-Histidine:4-aminobutanoate ligase (AMP-forming) Urea cycle and metabolism of amino groups EC:6.3.2.11
   4-Aminobutanoate + ATP + L-histidine => Homocarnosine + AMP + 2 H+ + Diphosphate  (cytosol)
   Genes: G_100359387

3. histidine decarboxylase, EC 4.1.1.22
   H+ + L-histidine => CO2 + histamium  (cytosol)
   Genes: G_415454

4. S-Adenosyl-L-methionine:histamine N-tele-methyltransferase, EC 2.1.1.8
   S-Adenosyl-L-methionine + histamium => S-Adenosyl-L-homocysteine + H+ + N(tele)-methylhistaminium  (cytosol)
   Genes: G_424298

5. N-Methylhistamine:oxygen oxidoreductase (deaminating), EC 1.4.3.4
   H2O + N(tele)-methylhistaminium + O2 => 1-methylimidazole-4-acetaldehyde + Hydrogen peroxide + Ammonium  (cytosol)
   Genes: G_418563 or G_418561

6. 3-Methylimidazole acetaldehyde:NAD+ oxidoreductase, EC 1.2.1.5
   1-methylimidazole-4-acetaldehyde + H2O + NAD+ => 3-Methylimidazoleacetic acid + 2 H+ + NADH  (cytosol)
   Genes: (G_428812 and G_428813) or G_395389

7. Imidazole acetaldeyde dehydrogenase, EC 1.2.1.3
   H2O + imidazole-4-acetaldehyde + NAD+ => 2 H+ + imidazol-4-ylacetate + NADH  (cytosol)
   Genes: G_426812 or G_417615 or G_424405

8. histidase, EC 4.3.1.3
   L-histidine => Ammonium + Urocanate  (cytosol)
   Genes: G_378924

9. Urocanase, EC 4.2.1.49
   H2O + Urocanate => 4-Imidazolone-5-propanoate  (cytosol)
   Genes: G_416035

10. Imidazolonepropionase, EC 3.5.2.7
   4-Imidazolone-5-propanoate + H2O => N-Formimidoyl-L-glutamate + H+  (cytosol)
   Genes: G_417917

11. Glutamate formimidoyltransferase, EC 2.1.2.5
   N-Formimidoyl-L-glutamate + H+ + 5,6,7,8-Tetrahydrofolate => 5-Formiminotetrahydrofolate + L-glutamate(1-)  (cytosol)
   Genes: G_395726